Reactions with no subsystem in an organism or community that the file does not name (part 206 of 453)
Subsystem of ATLASmodel_new (apachecolab/GEM-Generation-Pipeline), a genome-scale metabolic model of an organism or community that the file does not name. It holds 133845 reactions.

53839. R63999
   CoA|CoenzymeA|CoA-SH| + N6-(delta2-Isopentenyl)-adenosine 5'-monophosphate <=> Dephospho-CoA + Isopentenyladenosine-5'-diphosphate

53840. R64826
   AMP + N6-(delta2-Isopentenyl)-adenosine 5'-monophosphate <=> Adenosine + Isopentenyladenosine-5'-diphosphate

53841. R65652
   GDP + Isopentenyl adenosine <=> Guanosine + Isopentenyladenosine-5'-diphosphate

53842. R66222
   RNA + Isopentenyladenosine-5'-diphosphate <=> tRNA + Isopentenyladenosine-5'-triphosphate

53843. R65708
   GDP + N6-(delta2-Isopentenyl)-adenosine 5'-monophosphate <=> Guanosine + Isopentenyladenosine-5'-triphosphate

53844. R66188
   GTP + Isopentenyl adenosine <=> Guanosine + Isopentenyladenosine-5'-triphosphate

53845. R66978
   Adenosine 3',5'-bisphosphate + Isopentenyladenosine-5'-diphosphate <=> AMP + Isopentenyladenosine-5'-triphosphate

53846. R66979
   Adenosine 3',5'-bisphosphate + Isopentenyladenosine-5'-diphosphate <=> 3'-AMP + Isopentenyladenosine-5'-triphosphate

53847. R66032
   DNA + Adenosine 3',5'-bisphosphate <=> 3'-AMP + 5'-Phospho-DNA

53848. R66290
   RNA + 3'-AMP <=> Adenosine 3',5'-bisphosphate + tRNA

53849. R65796
   GDP + Adenosine 3',5'-bisphosphate <=> AMP + GTP

53850. R66031
   DNA + Adenosine 3',5'-bisphosphate <=> AMP + 5'-Phospho-DNA

53851. R65976
   DNA + 3-O-Phospho-alpha-D-Man-(1->2)-alpha-D-Man-(1->2)-alpha-D-Man-(1->3)-alpha-D-Man-(1->3)-[alpha-D-Man-(1->2)-alpha-D-Man-(1->2)-alpha-D-Man-(1->3)-alpha-D-Man-(1->3)]n-alpha-D-Man-(1->3)-alpha-D-Man-(1->3)-alpha-D-GlcNAc-diphospho-ditrans,octacis-undecaprenol <=> 5'-Phospho-DNA + alpha-D-Man-(1->2)-alpha-D-Man-(1->2)-alpha-D-Man-(1->3)-alpha-D-Man-(1->3)-[alpha-D-Man-(1->2)-alpha-D-Man-(1->2)-alpha-D-Man-(1->3)-alpha-D-Man-(1->3)]n-alpha-D-Man-(1->3)-alpha-D-Man-(1->3)-alpha-D-GlcNAc-diphospho-ditrans,octacis-undecaprenol

53852. R59996
   ATP + alpha-D-Man-(1->2)-alpha-D-Man-(1->2)-alpha-D-Man-(1->3)-alpha-D-Man-(1->3)-[alpha-D-Man-(1->2)-alpha-D-Man-(1->2)-alpha-D-Man-(1->3)-alpha-D-Man-(1->3)]n-alpha-D-Man-(1->3)-alpha-D-Man-(1->3)-alpha-D-GlcNAc-diphospho-ditrans,octacis-undecaprenol <=> ADP + 3-O-Phospho-alpha-D-Man-(1->2)-alpha-D-Man-(1->2)-alpha-D-Man-(1->3)-alpha-D-Man-(1->3)-[alpha-D-Man-(1->2)-alpha-D-Man-(1->2)-alpha-D-Man-(1->3)-alpha-D-Man-(1->3)]n-alpha-D-Man-(1->3)-alpha-D-Man-(1->3)-alpha-D-GlcNAc-diphospho-ditrans,octacis-undecaprenol

53853. R62449
   ATP + 3-O-Phospho-alpha-D-Man-(1->2)-alpha-D-Man-(1->2)-alpha-D-Man-(1->3)-alpha-D-Man-(1->3)-[alpha-D-Man-(1->2)-alpha-D-Man-(1->2)-alpha-D-Man-(1->3)-alpha-D-Man-(1->3)]n-alpha-D-Man-(1->3)-alpha-D-Man-(1->3)-alpha-D-GlcNAc-diphospho-ditrans,octacis-undecaprenol <=> Adenosine tetraphosphate + alpha-D-Man-(1->2)-alpha-D-Man-(1->2)-alpha-D-Man-(1->3)-alpha-D-Man-(1->3)-[alpha-D-Man-(1->2)-alpha-D-Man-(1->2)-alpha-D-Man-(1->3)-alpha-D-Man-(1->3)]n-alpha-D-Man-(1->3)-alpha-D-Man-(1->3)-alpha-D-GlcNAc-diphospho-ditrans,octacis-undecaprenol

53854. R63361
   Orthophosphate + 3-O-Phospho-alpha-D-Man-(1->2)-alpha-D-Man-(1->2)-alpha-D-Man-(1->3)-alpha-D-Man-(1->3)-[alpha-D-Man-(1->2)-alpha-D-Man-(1->2)-alpha-D-Man-(1->3)-alpha-D-Man-(1->3)]n-alpha-D-Man-(1->3)-alpha-D-Man-(1->3)-alpha-D-GlcNAc-diphospho-ditrans,octacis-undecaprenol <=> Diphosphate + alpha-D-Man-(1->2)-alpha-D-Man-(1->2)-alpha-D-Man-(1->3)-alpha-D-Man-(1->3)-[alpha-D-Man-(1->2)-alpha-D-Man-(1->2)-alpha-D-Man-(1->3)-alpha-D-Man-(1->3)]n-alpha-D-Man-(1->3)-alpha-D-Man-(1->3)-alpha-D-GlcNAc-diphospho-ditrans,octacis-undecaprenol

53855. R64065
   Diphosphate + 3-O-Phospho-alpha-D-Man-(1->2)-alpha-D-Man-(1->2)-alpha-D-Man-(1->3)-alpha-D-Man-(1->3)-[alpha-D-Man-(1->2)-alpha-D-Man-(1->2)-alpha-D-Man-(1->3)-alpha-D-Man-(1->3)]n-alpha-D-Man-(1->3)-alpha-D-Man-(1->3)-alpha-D-GlcNAc-diphospho-ditrans,octacis-undecaprenol <=> Polyphosphate + alpha-D-Man-(1->2)-alpha-D-Man-(1->2)-alpha-D-Man-(1->3)-alpha-D-Man-(1->3)-[alpha-D-Man-(1->2)-alpha-D-Man-(1->2)-alpha-D-Man-(1->3)-alpha-D-Man-(1->3)]n-alpha-D-Man-(1->3)-alpha-D-Man-(1->3)-alpha-D-GlcNAc-diphospho-ditrans,octacis-undecaprenol

53856. R64391
   UDP + 3-O-Phospho-alpha-D-Man-(1->2)-alpha-D-Man-(1->2)-alpha-D-Man-(1->3)-alpha-D-Man-(1->3)-[alpha-D-Man-(1->2)-alpha-D-Man-(1->2)-alpha-D-Man-(1->3)-alpha-D-Man-(1->3)]n-alpha-D-Man-(1->3)-alpha-D-Man-(1->3)-alpha-D-GlcNAc-diphospho-ditrans,octacis-undecaprenol <=> UTP + alpha-D-Man-(1->2)-alpha-D-Man-(1->2)-alpha-D-Man-(1->3)-alpha-D-Man-(1->3)-[alpha-D-Man-(1->2)-alpha-D-Man-(1->2)-alpha-D-Man-(1->3)-alpha-D-Man-(1->3)]n-alpha-D-Man-(1->3)-alpha-D-Man-(1->3)-alpha-D-GlcNAc-diphospho-ditrans,octacis-undecaprenol

53857. R64892
   AMP + 3-O-Phospho-alpha-D-Man-(1->2)-alpha-D-Man-(1->2)-alpha-D-Man-(1->3)-alpha-D-Man-(1->3)-[alpha-D-Man-(1->2)-alpha-D-Man-(1->2)-alpha-D-Man-(1->3)-alpha-D-Man-(1->3)]n-alpha-D-Man-(1->3)-alpha-D-Man-(1->3)-alpha-D-GlcNAc-diphospho-ditrans,octacis-undecaprenol <=> ADP + alpha-D-Man-(1->2)-alpha-D-Man-(1->2)-alpha-D-Man-(1->3)-alpha-D-Man-(1->3)-[alpha-D-Man-(1->2)-alpha-D-Man-(1->2)-alpha-D-Man-(1->3)-alpha-D-Man-(1->3)]n-alpha-D-Man-(1->3)-alpha-D-Man-(1->3)-alpha-D-GlcNAc-diphospho-ditrans,octacis-undecaprenol

53858. R65239
   D-Glucose + 3-O-Phospho-alpha-D-Man-(1->2)-alpha-D-Man-(1->2)-alpha-D-Man-(1->3)-alpha-D-Man-(1->3)-[alpha-D-Man-(1->2)-alpha-D-Man-(1->2)-alpha-D-Man-(1->3)-alpha-D-Man-(1->3)]n-alpha-D-Man-(1->3)-alpha-D-Man-(1->3)-alpha-D-GlcNAc-diphospho-ditrans,octacis-undecaprenol <=> D-Glucose 6-phosphate + alpha-D-Man-(1->2)-alpha-D-Man-(1->2)-alpha-D-Man-(1->3)-alpha-D-Man-(1->3)-[alpha-D-Man-(1->2)-alpha-D-Man-(1->2)-alpha-D-Man-(1->3)-alpha-D-Man-(1->3)]n-alpha-D-Man-(1->3)-alpha-D-Man-(1->3)-alpha-D-GlcNAc-diphospho-ditrans,octacis-undecaprenol

53859. R65739
   GDP + 3-O-Phospho-alpha-D-Man-(1->2)-alpha-D-Man-(1->2)-alpha-D-Man-(1->3)-alpha-D-Man-(1->3)-[alpha-D-Man-(1->2)-alpha-D-Man-(1->2)-alpha-D-Man-(1->3)-alpha-D-Man-(1->3)]n-alpha-D-Man-(1->3)-alpha-D-Man-(1->3)-alpha-D-GlcNAc-diphospho-ditrans,octacis-undecaprenol <=> GTP + alpha-D-Man-(1->2)-alpha-D-Man-(1->2)-alpha-D-Man-(1->3)-alpha-D-Man-(1->3)-[alpha-D-Man-(1->2)-alpha-D-Man-(1->2)-alpha-D-Man-(1->3)-alpha-D-Man-(1->3)]n-alpha-D-Man-(1->3)-alpha-D-Man-(1->3)-alpha-D-GlcNAc-diphospho-ditrans,octacis-undecaprenol

53860. R66483
   RNA + 3-O-Phospho-alpha-D-Man-(1->2)-alpha-D-Man-(1->2)-alpha-D-Man-(1->3)-alpha-D-Man-(1->3)-[alpha-D-Man-(1->2)-alpha-D-Man-(1->2)-alpha-D-Man-(1->3)-alpha-D-Man-(1->3)]n-alpha-D-Man-(1->3)-alpha-D-Man-(1->3)-alpha-D-GlcNAc-diphospho-ditrans,octacis-undecaprenol <=> (5')ppPur-mRNA + alpha-D-Man-(1->2)-alpha-D-Man-(1->2)-alpha-D-Man-(1->3)-alpha-D-Man-(1->3)-[alpha-D-Man-(1->2)-alpha-D-Man-(1->2)-alpha-D-Man-(1->3)-alpha-D-Man-(1->3)]n-alpha-D-Man-(1->3)-alpha-D-Man-(1->3)-alpha-D-GlcNAc-diphospho-ditrans,octacis-undecaprenol

53861. R67714
   CMP + 3-O-Phospho-alpha-D-Man-(1->2)-alpha-D-Man-(1->2)-alpha-D-Man-(1->3)-alpha-D-Man-(1->3)-[alpha-D-Man-(1->2)-alpha-D-Man-(1->2)-alpha-D-Man-(1->3)-alpha-D-Man-(1->3)]n-alpha-D-Man-(1->3)-alpha-D-Man-(1->3)-alpha-D-GlcNAc-diphospho-ditrans,octacis-undecaprenol <=> CDP + alpha-D-Man-(1->2)-alpha-D-Man-(1->2)-alpha-D-Man-(1->3)-alpha-D-Man-(1->3)-[alpha-D-Man-(1->2)-alpha-D-Man-(1->2)-alpha-D-Man-(1->3)-alpha-D-Man-(1->3)]n-alpha-D-Man-(1->3)-alpha-D-Man-(1->3)-alpha-D-GlcNAc-diphospho-ditrans,octacis-undecaprenol

53862. R63832
   CoA|CoenzymeA|CoA-SH| + CDP <=> CTP + Dephospho-CoA

53863. R62330
   CTP + 1-Acyl-sn-glycerol 3-phosphate <=> Diphosphate + CDP-acylglycerol

53864. R37353
   CDP-acylglycerol + 5'-Acylphosphouridine <=> CDP-diacylglycerol + Xanthosine 5'-phosphate

53865. R37354
   CDP-acylglycerol + 5'-Acylphosphoadenosine <=> AMP + CDP-diacylglycerol

53866. R63501
   Orthophosphate + CDP-diacylglycerol <=> CTP + Diacylglycerol

53867. R63328
   Orthophosphate + Diacylglycerylhomoserine <=> Diacylglycerol + O-Phospho-L-homoserine

53868. R63438
   Orthophosphate + Phosphatidate <=> Diphosphate + Diacylglycerol

53869. R63527
   Orthophosphate + Phospholipid <=> Diacylglycerol + Monoterpenyl diphosphate

53870. R63904
   CoA|CoenzymeA|CoA-SH| + Diacylglycerol <=> Phosphatidate + Dephospho-CoA

53871. R63327
   Orthophosphate + Diacylglycerylhomoserine <=> L-Homoserine + Phosphatidate

53872. R30739
   L-Homoserine + Megalomicin B <=> O-Acetyl-L-homoserine + Megalomicin A

53873. R30745
   L-Homoserine + 2-O-Acetylpseudolycorine <=> O-Acetyl-L-homoserine + Pseudolycorine

53874. R40494
   O-Acetyl-L-homoserine + Tricalcium phosphate <=> Orthophosphate + Acetyl phosphate + L-Homoserine

53875. R30603
   Acetyl phosphate + Pseudolycorine <=> Orthophosphate + 2-O-Acetylpseudolycorine

53876. R35825
   Borneol + 2-O-Acetylpseudolycorine <=> (1S,2R,4S)-(-)-Bornyl acetate + Pseudolycorine

53877. R35808
   Borneol + Thymyl acetate <=> (1S,2R,4S)-(-)-Bornyl acetate + Thymol

53878. R35813
   Borneol + Echitovenine <=> (1S,2R,4S)-(-)-Bornyl acetate + Minovincinine

53879. R35814
   Borneol + 17-O-Acetylnorajmaline <=> (1S,2R,4S)-(-)-Bornyl acetate + Norajmaline

53880. R35815
   Borneol + Taxa-4(20),11(12)-dien-5alpha-yl acetate <=> (1S,2R,4S)-(-)-Bornyl acetate + Taxa-4(20),11(12)-dien-5alpha-ol

53881. R35816
   Borneol + Baccatin III <=> (1S,2R,4S)-(-)-Bornyl acetate + 10-Deacetylbaccatin III

53882. R35817
   Borneol + Megalomicin B <=> (1S,2R,4S)-(-)-Bornyl acetate + Megalomicin A

53883. R35818
   Borneol + Megalomicin C1 <=> (1S,2R,4S)-(-)-Bornyl acetate + Megalomicin B

53884. R35823
   Borneol + 3-O-Acetylhamayne <=> (1S,2R,4S)-(-)-Bornyl acetate + Hamayne

53885. R127061
   H2O + (1S,2R,4S)-(-)-Bornyl acetate <=> Acetate + Borneol

53886. R126624
   H2O + Bornyl isovalerate <=> Borneol + 3-Methylbutanoic acid

53887. R118373
   beta-Alanyl-CoA + 3-Methylbutanoic acid <=> beta-Alanine + 3-Methylbutanoyl-CoA

53888. R118499
   Propanoyl-CoA + 3-Methylbutanoic acid <=> Propanoate + 3-Methylbutanoyl-CoA

53889. R118494
   Propanoyl-CoA + (5Z,8Z,11Z,14Z,17Z)-Icosapentaenoic acid <=> Propanoate + (5Z,8Z,11Z,14Z,17Z)-Icosapentaenoyl-CoA

53890. R118269
   Malonate + (5Z,8Z,11Z,14Z,17Z)-Icosapentaenoyl-CoA <=> Malonyl-CoA + (5Z,8Z,11Z,14Z,17Z)-Icosapentaenoic acid

53891. R118296
   beta-Alanyl-CoA + (5Z,8Z,11Z,14Z,17Z)-Icosapentaenoic acid <=> beta-Alanine + (5Z,8Z,11Z,14Z,17Z)-Icosapentaenoyl-CoA

53892. R118961
   Palmitoyl-CoA + (5Z,8Z,11Z,14Z,17Z)-Icosapentaenoic acid <=> Hexadecanoic acid + (5Z,8Z,11Z,14Z,17Z)-Icosapentaenoyl-CoA

53893. R118985
   Citrate + (5Z,8Z,11Z,14Z,17Z)-Icosapentaenoyl-CoA <=> (3S)-Citryl-CoA + (5Z,8Z,11Z,14Z,17Z)-Icosapentaenoic acid

53894. R119123
   Acetoacetate + (5Z,8Z,11Z,14Z,17Z)-Icosapentaenoyl-CoA <=> Acetoacetyl-CoA + (5Z,8Z,11Z,14Z,17Z)-Icosapentaenoic acid

53895. R51129
   3-Methyl-2-oxobutanoic acid + 3-Aminobutanoyl-CoA <=> L-Valine + Acetoacetyl-CoA

53896. R51061
   3-Methyl-2-oxobutanoic acid + L-Noradrenaline <=> L-Valine + 3,4-Dihydroxymandelaldehyde

53897. R51062
   3-Methyl-2-oxobutanoic acid + 3-Sulfino-L-alanine <=> L-Valine + 3-Sulfinylpyruvate

53898. R51063
   3-Methyl-2-oxobutanoic acid + LL-2,6-Diaminoheptanedioate <=> L-Valine + L-2-Amino-6-oxoheptanedioate

53899. R51065
   3-Methyl-2-oxobutanoic acid + 5-Hydroxy-L-tryptophan <=> L-Valine + 5-Hydroxyindolepyruvate

53900. R51066
   3-Methyl-2-oxobutanoic acid + 4-Methylene-L-glutamate <=> L-Valine + 4-Methylene-2-oxoglutarate

53901. R51067
   3-Methyl-2-oxobutanoic acid + Serotonin <=> L-Valine + 5-Hydroxyindoleacetaldehyde

53902. R51068
   3-Methyl-2-oxobutanoic acid + Pyridoxamine <=> L-Valine + Pyridoxal

53903. R51069
   3-Methyl-2-oxobutanoic acid + L-Arogenate <=> L-Valine + Prephenate

53904. R51070
   3-Methyl-2-oxobutanoic acid + Cephalosporin C <=> L-Valine + (7R)-7-(5-Carboxy-5-oxopentanoyl)aminocephalosporinate

53905. R51071
   3-Methyl-2-oxobutanoic acid + O-Phospho-L-serine <=> L-Valine + 3-Phosphonooxypyruvate

53906. R51072
   3-Methyl-2-oxobutanoic acid + Aromatic amino acid <=> L-Valine + Aromatic oxo acid

53907. R51073
   L-Valine + Oxomalonate <=> 3-Methyl-2-oxobutanoic acid + Aminomalonate

53908. R51074
   L-Valine + 2-Oxoadipate <=> 3-Methyl-2-oxobutanoic acid + L-2-Aminoadipate

53909. R51075
   3-Methyl-2-oxobutanoic acid + 1,3-Diaminopropane <=> L-Valine + 3-Aminopropanal

53910. R51077
   3-Methyl-2-oxobutanoic acid + 5-Amino-2-oxopentanoic acid <=> L-Valine + 2,5-Dioxopentanoate

53911. R51078
   3-Methyl-2-oxobutanoic acid + (3S,5S)-3,5-Diaminohexanoate <=> L-Valine + (S)-5-Amino-3-oxohexanoic acid

53912. R51079
   3-Methyl-2-oxobutanoic acid + 7,8-Diaminononanoate <=> L-Valine + 8-Amino-7-oxononanoate

53913. R51080
   3-Methyl-2-oxobutanoic acid + 3,5-Diiodo-L-tyrosine <=> L-Valine + 3,5-Diiodo-4-hydroxyphenylpyruvate

53914. R49648
   L-Ornithine + 3,5-Diiodo-4-hydroxyphenylpyruvate <=> 3,5-Diiodo-L-tyrosine + 5-Amino-2-oxopentanoic acid

53915. R49862
   L-Tryptophan + 3,5-Diiodo-4-hydroxyphenylpyruvate <=> Indolepyruvate + 3,5-Diiodo-L-tyrosine

53916. R49844
   Taurine + Indolepyruvate <=> L-Tryptophan + Sulfoacetaldehyde

53917. R49611
   Taurine + 5-Amino-2-oxopentanoic acid <=> L-Ornithine + Sulfoacetaldehyde

53918. R49982
   Phenylpyruvate + Taurine <=> L-Phenylalanine + Sulfoacetaldehyde

53919. R50120
   Taurine + 3-(4-Hydroxyphenyl)pyruvate <=> L-Tyrosine + Sulfoacetaldehyde

53920. R50254
   Acetaldehyde + Taurine <=> Sulfoacetaldehyde + Ethylamine

53921. R50395
   Taurine + Mercaptopyruvate <=> L-Cysteine + Sulfoacetaldehyde

53922. R50929
   Putrescine + Sulfoacetaldehyde <=> Taurine + 4-Aminobutyraldehyde

53923. R51192
   Taurine + 2-Oxosuccinamate <=> L-Asparagine + Sulfoacetaldehyde

53924. R51171
   2-Oxosuccinamate + 3-Aminopropanal <=> L-Asparagine + Malonaldehyde

53925. R51174
   2-Oxosuccinamate + (2R,3R)-3-Methylornithinyl-N6-lysine <=> L-Asparagine + (2R,3R)-3-Methylglutamyl-5-semialdehyde-N6-lysine

53926. R51179
   L-Asparagine + 2-Oxoadipate <=> L-2-Aminoadipate + 2-Oxosuccinamate

53927. R51180
   2-Oxosuccinamate + 3-Aminobutanoyl-CoA <=> L-Asparagine + Acetoacetyl-CoA

53928. R51181
   2-Oxosuccinamate + Isopropylamine <=> L-Asparagine + Acetone

53929. R51183
   L-Asparagine + 2,5-Dioxopentanoate <=> L-Glutamate 5-semialdehyde + 2-Oxosuccinamate

53930. R49781
   L-Ornithine + 3-Methylbutanal <=> L-Glutamate 5-semialdehyde + 3-Methylbutanamine

53931. R49783
   L-Glutamate 5-semialdehyde + 1-Phenylethylamine <=> L-Ornithine + Acetophenone

53932. R21236
   Oxygen + 2 H+ + Acetophenone <=> H2O + 2-Hydroxyacetophenone

53933. R18778
   2 NADPH + Oxygen + H+ + Pyrazoxyfen <=> H2O + 2 NADP+|NADP|Nicotinamideadenine dinucleotide phosphate|beta-Nicotinamideadenine dinucleotide phosphate|TPN|Triphosphopyridinenucleotide| + 2-Hydroxyacetophenone + DTP

53934. R131914
   Formaldehyde + Aromatic aldehyde <=> 2-Hydroxyacetophenone

53935. R18140
   2 NADPH + Oxygen + H+ + HBA <=> H2O + 2 NADP+|NADP|Nicotinamideadenine dinucleotide phosphate|beta-Nicotinamideadenine dinucleotide phosphate|TPN|Triphosphopyridinenucleotide| + Ammonia + (R)-3-Hydroxybutanoate

53936. R18141
   2 NADPH + Oxygen + H+ + Pyrazolate <=> H2O + 2 NADP+|NADP|Nicotinamideadenine dinucleotide phosphate|beta-Nicotinamideadenine dinucleotide phosphate|TPN|Triphosphopyridinenucleotide| + Toluene-4-sulfonate + DTP

53937. R128179
   H2O + Pyrazolate <=> Toluene-4-sulfonate + DTP

53938. R18153
   2 NADPH + Oxygen + H+ + N-Acetyl-leu-leu-tyr-amide <=> H2O + 2 NADP+|NADP|Nicotinamideadenine dinucleotide phosphate|beta-Nicotinamideadenine dinucleotide phosphate|TPN|Triphosphopyridinenucleotide| + Ammonia + N-Acetyl-leu-leu-tyr

53939. R18154
   2 NADPH + Oxygen + H+ + Irinotecan carboxylate <=> H2O + 2 NADP+|NADP|Nicotinamideadenine dinucleotide phosphate|beta-Nicotinamideadenine dinucleotide phosphate|TPN|Triphosphopyridinenucleotide| + SN-38 carboxylate form + 1,4'-Bipiperidine-1'-carboxylic acid

53940. R18618
   2 NADPH + Oxygen + H+ + Irinotecan <=> H2O + 2 NADP+|NADP|Nicotinamideadenine dinucleotide phosphate|beta-Nicotinamideadenine dinucleotide phosphate|TPN|Triphosphopyridinenucleotide| + SN-38 + 1,4'-Bipiperidine-1'-carboxylic acid

53941. R127112
   H2O + Irinotecan carboxylate <=> SN-38 carboxylate form + 1,4'-Bipiperidine-1'-carboxylic acid

53942. R42992
   UDP-glucuronate + SN-38 carboxylate form <=> UDP + SN38 glucuronide carboxylate form

53943. R43821
   GDP + SN38 glucuronide carboxylate form <=> GDP-D-mannuronate + SN-38 carboxylate form

53944. R43369
   GDP + Codeine-6-glucuronide <=> GDP-D-mannuronate + Codeine

53945. R26696
   L-Homocysteine + Codeine <=> L-Methionine + Norcodeine

53946. R26663
   L-Homocysteine + NG,NG-Dimethyl-L-arginine <=> L-Methionine + N(omega)-Methyl-L-arginine

53947. R26667
   L-Homocysteine + N(omega)-Methyl-L-arginine <=> L-Arginine + L-Methionine

53948. R20316
   Oxygen + L-Arginine + 2 H+ <=> H2O + gamma-Hydroxy-L-arginine

53949. R27382
   Orthophosphate + [L-Asp(4-L-Arg)]n <=> L-Arginine + 4-Phospho-L-aspartate

53950. R27381
   Orthophosphate + [beta-GlcNAc-(1->4)-Mur2Ac(oyl-L-Ala-gamma-D-Glu-6-N-(beta-D-Asp)-L-Lys-D-Ala-D-Ala)]n <=> 4-Phospho-L-aspartate + [beta-GlcNAc-(1->4)-Mur2Ac(oyl-L-Ala-gamma-D-Glu-L-Lys-D-Ala-D-Ala)]n

53951. R128040
   H2O + Undecaprenyl-diphospho-N-acetylmuramoyl-(N-acetylglucosamine)-L-alanyl-gamma-D-glutamyl-L-lysyl-D-alanyl-D-alanine <=> di-trans,poly-cis-Undecaprenyl diphosphate + [beta-GlcNAc-(1->4)-Mur2Ac(oyl-L-Ala-gamma-D-Glu-L-Lys-D-Ala-D-Ala)]n

53952. R129184
   H2O + [GlcNAc-(1->4)-Mur2Ac(oyl-L-Ala-g-D-Glu-L-Lys-D-Ala-D-Ala)]n-diphosphoundecaprenol <=> Undecaprenyl-diphospho-N-acetylmuramoyl-(N-acetylglucosamine)-L-alanyl-gamma-D-glutamyl-L-lysyl-D-alanyl-D-alanine + [beta-GlcNAc-(1->4)-Mur2Ac(oyl-L-Ala-gamma-D-Glu-L-Lys-D-Ala-D-Ala)]n

53953. R129762
   H2O + [beta-GlcNAc-(1->4)-Mur2Ac(oyl-L-Ala-gamma-D-Glu-6-N-(beta-D-Asp)-L-Lys-D-Ala-D-Ala)]n <=> L-Aspartate + [beta-GlcNAc-(1->4)-Mur2Ac(oyl-L-Ala-gamma-D-Glu-L-Lys-D-Ala-D-Ala)]n

53954. R134014
   ATP + L-Aspartate + [beta-GlcNAc-(1->4)-Mur2Ac(oyl-L-Ala-gamma-D-Glu-L-Lys-D-Ala-D-Ala)]n <=> Diphosphate + AMP + [beta-GlcNAc-(1->4)-Mur2Ac(oyl-L-Ala-gamma-D-Glu-6-N-(beta-D-Asp)-L-Lys-D-Ala-D-Ala)]n

53955. R134649
   ATP + L-Aspartate + [beta-GlcNAc-(1->4)-Mur2Ac(oyl-L-Ala-gamma-D-Glu-L-Lys-D-Ala-D-Ala)]n <=> ADP + Orthophosphate + [beta-GlcNAc-(1->4)-Mur2Ac(oyl-L-Ala-gamma-D-Glu-6-N-(beta-D-Asp)-L-Lys-D-Ala-D-Ala)]n

53956. R48110
   Oxaloacetate + 4-Methylene-L-glutamate <=> L-Aspartate + 4-Methylene-2-oxoglutarate

53957. R47717
   S-Adenosyl-L-methionine|S-Adenosylmethionine|AdoMet|SAM| + 4-Methylene-2-oxoglutarate <=> 4-Methylene-L-glutamate + S-Adenosyl-4-methylthio-2-oxobutanoate

53958. R47716
   S-Adenosyl-L-methionine|S-Adenosylmethionine|AdoMet|SAM| + Parapyruvate <=> S-Adenosyl-4-methylthio-2-oxobutanoate + 4-Hydroxy-4-methylglutamate

53959. R47718
   S-Adenosyl-L-methionine|S-Adenosylmethionine|AdoMet|SAM| + 2-Oxo-3-hydroxy-4-phosphobutanoate <=> S-Adenosyl-4-methylthio-2-oxobutanoate + O-Phospho-4-hydroxy-L-threonine

53960. R47724
   3-Methylbutanamine + S-Adenosyl-4-methylthio-2-oxobutanoate <=> S-Adenosyl-L-methionine|S-Adenosylmethionine|AdoMet|SAM| + 3-Methylbutanal

53961. R47725
   1-Phenylethylamine + S-Adenosyl-4-methylthio-2-oxobutanoate <=> S-Adenosyl-L-methionine|S-Adenosylmethionine|AdoMet|SAM| + Acetophenone

53962. R47727
   N-Methylputrescine + S-Adenosyl-4-methylthio-2-oxobutanoate <=> S-Adenosyl-L-methionine|S-Adenosylmethionine|AdoMet|SAM| + 4-Methylaminobutanal

53963. R47728
   1-(p-Hydroxyphenyl)ethylamine + S-Adenosyl-4-methylthio-2-oxobutanoate <=> S-Adenosyl-L-methionine|S-Adenosylmethionine|AdoMet|SAM| + 4'-Hydroxyacetophenone

53964. R57031
   (S)-Ureidoglycine + S-Adenosyl-4-methylthio-2-oxobutanoate <=> S-Adenosyl-L-methionine|S-Adenosylmethionine|AdoMet|SAM| + Oxalureate

53965. R57281
   Primary diamine + S-Adenosyl-4-methylthio-2-oxobutanoate <=> S-Adenosyl-L-methionine|S-Adenosylmethionine|AdoMet|SAM| + Formamide

53966. R59168
   S-Adenosyl-4-methylthio-2-oxobutanoate + 1-Aminomethylphosphonic acid <=> S-Adenosyl-L-methionine|S-Adenosylmethionine|AdoMet|SAM| + Formylphosphonate

53967. R51797
   Acetone + 1-Aminomethylphosphonic acid <=> Isopropylamine + Formylphosphonate

53968. R51804
   3-Oxopropanoate + 1-Aminomethylphosphonic acid <=> beta-Alanine + Formylphosphonate

53969. R51927
   Succinate semialdehyde + 1-Aminomethylphosphonic acid <=> 4-Aminobutanoate + Formylphosphonate

53970. R51934
   4-Methyl-2-oxopentanoate + 1-Aminomethylphosphonic acid <=> L-Leucine + Formylphosphonate

53971. R50837
   4-Methyl-2-oxopentanoate + (3R)-beta-Leucine <=> L-Leucine + beta-Ketoisocaproate

53972. R50838
   L-Leucine + Peptidyl-allysyl-peptide <=> 4-Methyl-2-oxopentanoate + Peptidyl-L-lysyl-peptide

53973. R50839
   4-Methyl-2-oxopentanoate + Tyramine <=> L-Leucine + 4-Hydroxyphenylacetaldehyde

53974. R50840
   L-Leucine + L-2-Amino-6-oxoheptanedioate <=> 4-Methyl-2-oxopentanoate + LL-2,6-Diaminoheptanedioate

53975. R50841
   L-Leucine + 3-Iodo-4-hydroxyphenylpyruvate <=> 4-Methyl-2-oxopentanoate + 3-Iodo-L-tyrosine

53976. R49320
   Aldehyde + 3-Iodo-L-tyrosine <=> Primary amine + 3-Iodo-4-hydroxyphenylpyruvate

53977. R49471
   L-Methionine + 3-Iodo-4-hydroxyphenylpyruvate <=> 4-Methylthio-2-oxobutanoic acid + 3-Iodo-L-tyrosine

53978. R49438
   L-Methionine + 5-Amino-2-oxopentanoic acid <=> L-Ornithine + 4-Methylthio-2-oxobutanoic acid

53979. R49440
   L-Methionine + 4-Hydroxy-2-oxoglutarate <=> 4-Methylthio-2-oxobutanoic acid + 4-Hydroxy-L-glutamate

53980. R49447
   L-Methionine + Acetylpyruvate <=> 4-Methylthio-2-oxobutanoic acid + 2-Amino-4-oxopentanoic acid

53981. R49452
   4-Methylthio-2-oxobutanoic acid + 2-Amino-3-phosphonopropanoate <=> L-Methionine + 3-Phosphonopyruvate

53982. R49020
   2-Oxoglutaramate + 2-Amino-3-phosphonopropanoate <=> L-Glutamine + 3-Phosphonopyruvate

53983. R49164
   Hydroxypyruvate + 2-Amino-3-phosphonopropanoate <=> L-Serine + 3-Phosphonopyruvate

53984. R49362
   Aldehyde + 2-Amino-3-phosphonopropanoate <=> Primary amine + 3-Phosphonopyruvate

53985. R49666
   5-Amino-2-oxopentanoic acid + 2-Amino-3-phosphonopropanoate <=> L-Ornithine + 3-Phosphonopyruvate

53986. R49871
   Indolepyruvate + 2-Amino-3-phosphonopropanoate <=> L-Tryptophan + 3-Phosphonopyruvate

53987. R50009
   Phenylpyruvate + 2-Amino-3-phosphonopropanoate <=> L-Phenylalanine + 3-Phosphonopyruvate

53988. R50146
   3-(4-Hydroxyphenyl)pyruvate + 2-Amino-3-phosphonopropanoate <=> L-Tyrosine + 3-Phosphonopyruvate

53989. R50337
   Ethylamine + 3-Phosphonopyruvate <=> Acetaldehyde + 2-Amino-3-phosphonopropanoate

53990. R50420
   Mercaptopyruvate + 2-Amino-3-phosphonopropanoate <=> L-Cysteine + 3-Phosphonopyruvate

53991. R50554
   beta-Alanine + 3-Phosphonopyruvate <=> 3-Oxopropanoate + 2-Amino-3-phosphonopropanoate

53992. R50534
   beta-Alanine + D-Glyceraldehyde <=> 3-Oxopropanoate + 3-Aminopropane-1,2-diol

53993. R50536
   beta-Alanine + Phenylacetaldehyde <=> 3-Oxopropanoate + Phenethylamine

53994. R50537
   beta-Alanine + 2-Oxohexanoic acid <=> 3-Oxopropanoate + L-Norleucine

53995. R49627
   5-Amino-2-oxopentanoic acid + L-Norleucine <=> L-Ornithine + 2-Oxohexanoic acid

53996. R49005
   L-Ornithine + 2-Oxoglutaramate <=> L-Glutamine + 5-Amino-2-oxopentanoic acid

53997. R48947
   L-Glutamine + Hydroxypyruvaldehyde phosphate <=> 2-Oxoglutaramate + 3-Amino-2-oxopropyl phosphate

53998. R48950
   2-Oxoglutaramate + D-Cathinone <=> L-Glutamine + Pyruvophenone

53999. R49370
   Aldehyde + D-Cathinone <=> Primary amine + Pyruvophenone

54000. R49536
   L-Ornithine + Pyruvophenone <=> 5-Amino-2-oxopentanoic acid + D-Cathinone

54001. R50345
   Ethylamine + Pyruvophenone <=> Acetaldehyde + D-Cathinone

54002. R50360
   L-Cysteine + Pyruvophenone <=> Mercaptopyruvate + D-Cathinone

54003. R50750
   D-2-Aminobutyrate + Pyruvophenone <=> 2-Oxobutanoate + D-Cathinone

54004. R50693
   2-Oxobutanoate + L-Norleucine <=> 2-Oxohexanoic acid + D-2-Aminobutyrate

54005. R50694
   2-Oxobutanoate + beta-Alanyl-CoA <=> D-2-Aminobutyrate + 3-Oxopropionyl-CoA

54006. R50695
   2-Oxobutanoate + 6-Aminohexanoate <=> D-2-Aminobutyrate + Adipate semialdehyde

54007. R50696
   2-Oxobutanoate + 1-Phenylethylamine <=> D-2-Aminobutyrate + Acetophenone

54008. R50697
   D-2-Aminobutyrate + 3,5,3'-Triiodothyropyruvate <=> 2-Oxobutanoate + Triiodothyronine

54009. R50698
   2-Oxobutanoate + (S)-Ureidoglycine <=> Oxalureate + D-2-Aminobutyrate

54010. R50699
   2-Oxobutanoate + Primary diamine <=> Formamide + D-2-Aminobutyrate

54011. R50700
   D-2-Aminobutyrate + 3-Iodo-4-hydroxyphenylpyruvate <=> 2-Oxobutanoate + 3-Iodo-L-tyrosine

54012. R50701
   2-Oxobutanoate + 3-Methylbutanamine <=> D-2-Aminobutyrate + 3-Methylbutanal

54013. R50702
   2-Oxobutanoate + N-Acetylputrescine <=> D-2-Aminobutyrate + N4-Acetylaminobutanal

54014. R50703
   2-Oxobutanoate + N-Methylputrescine <=> D-2-Aminobutyrate + 4-Methylaminobutanal

54015. R50704
   2-Oxobutanoate + N6-Acetyl-L-lysine <=> D-2-Aminobutyrate + 6-Acetamido-2-oxohexanoate

54016. R50706
   2-Oxobutanoate + 3-Hydroxykynurenine <=> D-2-Aminobutyrate + 4-(2-Amino-3-hydroxyphenyl)-2,4-dioxobutanoate

54017. R50707
   4-Hydroxy-2-oxoglutarate + D-2-Aminobutyrate <=> 2-Oxobutanoate + 4-Hydroxy-L-glutamate

54018. R50708
   D-2-Aminobutyrate + N-Methyl-2-oxoglutaramate <=> 2-Oxobutanoate + N5-Methyl-L-glutamine

54019. R50709
   2-Oxobutanoate + N2-Succinyl-L-ornithine <=> D-2-Aminobutyrate + N-Succinyl-L-glutamate 5-semialdehyde

54020. R50710
   D-2-Aminobutyrate + Methyloxaloacetate <=> 2-Oxobutanoate + L-threo-3-Methylaspartate

54021. R50712
   D-2-Aminobutyrate + 4,5-Dioxopentanoate <=> 2-Oxobutanoate + (S)-4-Amino-5-oxopentanoate

54022. R50713
   2-Oxobutanoate + 2-Amino-2-deoxy-D-gluconate <=> D-2-Aminobutyrate + 2-Dehydro-D-galactonate

54023. R50714
   2-Oxobutanoate + Dopamine <=> D-2-Aminobutyrate + 3,4-Dihydroxyphenylacetaldehyde

54024. R50716
   2-Oxobutanoate + 3,5-Dibromo-L-tyrosine <=> D-2-Aminobutyrate + 3,5-Dibromo-4-hydroxyphenylpyruvate

54025. R50717
   2-Oxobutanoate + 3,5-Dinitro-L-tyrosine <=> D-2-Aminobutyrate + 3,5-Dinitro-4-hydroxyphenylpyruvate

54026. R50718
   2-Oxobutanoate + L-2,4-Diaminobutanoate <=> L-Aspartate 4-semialdehyde + D-2-Aminobutyrate

54027. R50719
   Acetylpyruvate + D-2-Aminobutyrate <=> 2-Oxobutanoate + 2-Amino-4-oxopentanoic acid

54028. R50720
   2-Oxobutanoate + 1-(p-Hydroxyphenyl)ethylamine <=> D-2-Aminobutyrate + 4'-Hydroxyacetophenone

54029. R50721
   2-Oxobutanoate + 3,5-Dichloro-L-tyrosine <=> D-2-Aminobutyrate + 3,5-Dichloro-4-hydroxyphenylpyruvate

54030. R50722
   2-Oxobutanoate + 3-Amino-L-alanine <=> D-2-Aminobutyrate + 2-Aminomalonate semialdehyde

54031. R50724
   2-Oxobutanoate + Peptidyl-L-lysyl-peptide <=> D-2-Aminobutyrate + Peptidyl-allysyl-peptide

54032. R50725
   2-Oxobutanoate + 2-Aminoethylphosphonate <=> D-2-Aminobutyrate + Phosphonoacetaldehyde

54033. R50726
   2-Oxobutanoate + 6-Acetamido-3-aminohexanoate <=> D-2-Aminobutyrate + 6-Acetamido-3-oxohexanoate

54034. R50727
   D-2-Aminobutyrate + S-(4-Bromophenyl)-mercaptopyruvate <=> 2-Oxobutanoate + S-(4-Bromophenyl)-L-cysteine

54035. R50728
   2-Oxobutanoate + (2R,4S)-2,4-Diaminopentanoate <=> D-2-Aminobutyrate + 2-Amino-4-oxopentanoic acid

54036. R50729
   D-2-Aminobutyrate + 2-Hydroxy-3-oxosuccinate <=> 2-Oxobutanoate + erythro-3-Hydroxy-Ls-aspartate

54037. R50730
   2-Oxobutanoate + N-Succinyl-LL-2,6-diaminoheptanedioate <=> D-2-Aminobutyrate + N-Succinyl-2-L-amino-6-oxoheptanedioate

54038. R50731
   2-Oxobutanoate + N6-Acetyl-LL-2,6-diaminoheptanedioate <=> D-2-Aminobutyrate + N-Acetyl-L-2-amino-6-oxopimelate

54039. R50732
   2-Oxobutanoate + 2,5-Diaminohexanoate <=> D-2-Aminobutyrate + 2-Amino-5-oxohexanoate

54040. R50734
   2-Oxobutanoate + N-Methylhistamine <=> D-2-Aminobutyrate + Methylimidazole acetaldehyde

54041. R50736
   2-Oxobutanoate + Phenethylamine <=> Phenylacetaldehyde + D-2-Aminobutyrate

54042. R50737
   2-Oxobutanoate + 3-Methoxytyramine <=> D-2-Aminobutyrate + 3-Methoxy-4-hydroxyphenylacetaldehyde

54043. R50738
   2-Oxobutanoate + L-Normetanephrine <=> D-2-Aminobutyrate + 3-Methoxy-4-hydroxyphenylglycolaldehyde

54044. R50739
   2-Oxobutanoate + 3-Aminopropanal <=> D-2-Aminobutyrate + Malonaldehyde

54045. R51135
   3-Methyl-2-oxobutanoic acid + 3-Aminopropanal <=> L-Valine + Malonaldehyde

54046. R51309
   Agmatine + Malonaldehyde <=> 4-Guanidinobutanal + 3-Aminopropanal

54047. R51214
   L-Asparagine + 4-Guanidinobutanal <=> Agmatine + 2-Oxosuccinamate

54048. R51290
   Agmatine + Glyoxal <=> 4-Guanidinobutanal + Aminoacetaldehyde

54049. R51291
   Agmatine + 3''-Deamino-3''-oxonicotianamine <=> 4-Guanidinobutanal + Nicotianamine

54050. R51296
   Agmatine + Hydroxypyruvaldehyde phosphate <=> 4-Guanidinobutanal + 3-Amino-2-oxopropyl phosphate

54051. R51299
   Agmatine + Pyruvophenone <=> 4-Guanidinobutanal + D-Cathinone

54052. R51306
   Agmatine + 6'''-Deamino-6'''-oxoneomycin C <=> Neomycin B + 4-Guanidinobutanal

54053. R51086
   3-Methyl-2-oxobutanoic acid + Neomycin B <=> L-Valine + 6'''-Deamino-6'''-oxoneomycin C

54054. R51434
   Glycolaldehyde + Neomycin B <=> Ethanolamine + 6'''-Deamino-6'''-oxoneomycin C

54055. R51608
   Benzylamine + 6'''-Deamino-6'''-oxoneomycin C <=> Aromatic aldehyde + Neomycin B

54056. R51737
   Isopropylamine + 6'''-Deamino-6'''-oxoneomycin C <=> Acetone + Neomycin B

54057. R51867
   Succinate semialdehyde + Neomycin B <=> 4-Aminobutanoate + 6'''-Deamino-6'''-oxoneomycin C

54058. R51951
   Taurine + 6'''-Deamino-6'''-oxoneomycin C <=> Sulfoacetaldehyde + Neomycin B

54059. R52118
   Pyridoxamine + 6'''-Deamino-6'''-oxoneomycin C <=> Pyridoxal + Neomycin B

54060. R52242
   Prephenate + Neomycin B <=> L-Arogenate + 6'''-Deamino-6'''-oxoneomycin C

54061. R52368
   2-Oxoadipate + Neomycin B <=> L-2-Aminoadipate + 6'''-Deamino-6'''-oxoneomycin C

54062. R52449
   4-(2-Aminophenyl)-2,4-dioxobutanoate + Neomycin B <=> L-Kynurenine + 6'''-Deamino-6'''-oxoneomycin C

54063. R52612
   3-Aminobutanoyl-CoA + 6'''-Deamino-6'''-oxoneomycin C <=> Acetoacetyl-CoA + Neomycin B

54064. R52732
   2-Methyl-3-oxopropanoate + Neomycin B <=> (R)-3-Amino-2-methylpropanoate + 6'''-Deamino-6'''-oxoneomycin C

54065. R51189
   (R)-3-Amino-2-methylpropanoate + 2-Oxosuccinamate <=> L-Asparagine + 2-Methyl-3-oxopropanoate

54066. R51184
   5-Amino-2-oxopentanoic acid + 2-Oxosuccinamate <=> L-Asparagine + 2,5-Dioxopentanoate

54067. R51185
   4-Aminobutanoate + 2-Oxosuccinamate <=> L-Asparagine + Succinate semialdehyde

54068. R51186
   Pyridoxamine + 2-Oxosuccinamate <=> L-Asparagine + Pyridoxal

54069. R51187
   L-Asparagine + Prephenate <=> L-Arogenate + 2-Oxosuccinamate

54070. R51188
   Ethanolamine + 2-Oxosuccinamate <=> L-Asparagine + Glycolaldehyde

54071. R51190
   2-Oxosuccinamate + (R)-1-Aminopropan-2-ol <=> L-Asparagine + (S)-Lactaldehyde

54072. R51191
   2-Oxosuccinamate + L-2,4-Diaminobutanoate <=> L-Asparagine + L-Aspartate 4-semialdehyde

54073. R51193
   L-Asparagine + (S)-3-Methyl-2-oxopentanoic acid <=> L-Isoleucine + 2-Oxosuccinamate

54074. R51195
   L-Asparagine + Methylglyoxal <=> Aminoacetone + 2-Oxosuccinamate

54075. R50932
   Putrescine + Methylglyoxal <=> 4-Aminobutyraldehyde + Aminoacetone

54076. R51088
   L-Valine + Methylglyoxal <=> 3-Methyl-2-oxobutanoic acid + Aminoacetone

54077. R51082
   L-Valine + 2,5-Dioxopentanoate <=> 3-Methyl-2-oxobutanoic acid + L-Glutamate 5-semialdehyde

54078. R49785
   L-Glutamate 5-semialdehyde + beta-Phenylalanoyl-CoA <=> L-Ornithine + Benzoyl acetyl-CoA

54079. R48779
   L-2-Aminoadipate 6-semialdehyde + beta-Phenylalanoyl-CoA <=> L-Lysine + Benzoyl acetyl-CoA

54080. R48724
   6-Amino-2-oxohexanoate + 3-Methoxytyramine <=> L-Lysine + 3-Methoxy-4-hydroxyphenylacetaldehyde

54081. R48179
   Oxaloacetate + 3-Methoxytyramine <=> L-Aspartate + 3-Methoxy-4-hydroxyphenylacetaldehyde

54082. R49052
   2-Oxoglutaramate + 3-Methoxytyramine <=> L-Glutamine + 3-Methoxy-4-hydroxyphenylacetaldehyde

54083. R49196
   Hydroxypyruvate + 3-Methoxytyramine <=> L-Serine + 3-Methoxy-4-hydroxyphenylacetaldehyde

54084. R49357
   Aldehyde + 3-Methoxytyramine <=> Primary amine + 3-Methoxy-4-hydroxyphenylacetaldehyde

54085. R49295
   Aldehyde + Aromatic amino acid <=> Primary amine + Aromatic oxo acid

54086. R49296
   Aldehyde + Aminomalonate <=> Primary amine + Oxomalonate

54087. R49297
   Aldehyde + L-2-Aminoadipate <=> 2-Oxoadipate + Primary amine

54088. R48119
   L-Aspartate + 2-Oxoadipate <=> Oxaloacetate + L-2-Aminoadipate

54089. R48111
   Oxaloacetate + Serotonin <=> L-Aspartate + 5-Hydroxyindoleacetaldehyde

54090. R48726
   Serotonin + 6-Amino-2-oxohexanoate <=> L-Lysine + 5-Hydroxyindoleacetaldehyde

54091. R48727
   Serotonin + L-2-Aminoadipate 6-semialdehyde <=> L-Lysine + 5-Hydroxyindoleacetaldehyde

54092. R49053
   Serotonin + 2-Oxoglutaramate <=> L-Glutamine + 5-Hydroxyindoleacetaldehyde

54093. R49197
   Hydroxypyruvate + Serotonin <=> L-Serine + 5-Hydroxyindoleacetaldehyde

54094. R49485
   Serotonin + 4-Methylthio-2-oxobutanoic acid <=> L-Methionine + 5-Hydroxyindoleacetaldehyde

54095. R49732
   Serotonin + 5-Amino-2-oxopentanoic acid <=> L-Ornithine + 5-Hydroxyindoleacetaldehyde

54096. R49904
   Indolepyruvate + Serotonin <=> L-Tryptophan + 5-Hydroxyindoleacetaldehyde

54097. R50042
   Phenylpyruvate + Serotonin <=> L-Phenylalanine + 5-Hydroxyindoleacetaldehyde

54098. R50179
   Serotonin + 3-(4-Hydroxyphenyl)pyruvate <=> L-Tyrosine + 5-Hydroxyindoleacetaldehyde

54099. R50265
   Acetaldehyde + Serotonin <=> Ethylamine + 5-Hydroxyindoleacetaldehyde

54100. R50453
   Serotonin + Mercaptopyruvate <=> L-Cysteine + 5-Hydroxyindoleacetaldehyde

54101. R50587
   beta-Alanine + 5-Hydroxyindoleacetaldehyde <=> 3-Oxopropanoate + Serotonin

54102. R50538
   beta-Alanine + Oxomalonate <=> 3-Oxopropanoate + Aminomalonate

54103. R50539
   beta-Alanine + Aromatic oxo acid <=> 3-Oxopropanoate + Aromatic amino acid

54104. R50540
   3-Oxopropanoate + 7,8-Diaminononanoate <=> beta-Alanine + 8-Amino-7-oxononanoate

54105. R48124
   Oxaloacetate + 7,8-Diaminononanoate <=> L-Aspartate + 8-Amino-7-oxononanoate

54106. R48112
   Oxaloacetate + Ethylamine <=> L-Aspartate + Acetaldehyde

54107. R48117
   Oxaloacetate + Aromatic amino acid <=> L-Aspartate + Aromatic oxo acid

54108. R48118
   L-Aspartate + Oxomalonate <=> Oxaloacetate + Aminomalonate

54109. R48136
   Oxaloacetate + 6-Aminohexanoate <=> L-Aspartate + Adipate semialdehyde

54110. R48764
   6-Aminohexanoate + 6-Amino-2-oxohexanoate <=> L-Lysine + Adipate semialdehyde

54111. R48765
   L-Lysine + Adipate semialdehyde <=> 6-Aminohexanoate + L-2-Aminoadipate 6-semialdehyde

54112. R48927
   L-Arginine + Adipate semialdehyde <=> 6-Aminohexanoate + 5-Guanidino-2-oxopentanoate

54113. R49072
   2-Oxoglutaramate + 6-Aminohexanoate <=> L-Glutamine + Adipate semialdehyde

54114. R49216
   Hydroxypyruvate + 6-Aminohexanoate <=> L-Serine + Adipate semialdehyde

54115. R49314
   Aldehyde + 6-Aminohexanoate <=> Primary amine + Adipate semialdehyde

54116. R49298
   Aldehyde + 1,3-Diaminopropane <=> Primary amine + 3-Aminopropanal

54117. R49302
   Aldehyde + 7,8-Diaminononanoate <=> Primary amine + 8-Amino-7-oxononanoate

54118. R49306
   Aldehyde + D-Norvaline <=> Primary amine + 2-Oxopentanoic acid

54119. R49316
   Aldehyde + 1-Phenylethylamine <=> Primary amine + Acetophenone

54120. R49318
   Aldehyde + (S)-Ureidoglycine <=> Primary amine + Oxalureate

54121. R49319
   Aldehyde + Primary diamine <=> Primary amine + Formamide

54122. R49321
   Aldehyde + 3-Methylbutanamine <=> Primary amine + 3-Methylbutanal

54123. R49322
   Aldehyde + N-Acetylputrescine <=> Primary amine + N4-Acetylaminobutanal

54124. R49323
   Aldehyde + N-Methylputrescine <=> Primary amine + 4-Methylaminobutanal

54125. R49324
   Aldehyde + N6-Acetyl-L-lysine <=> Primary amine + 6-Acetamido-2-oxohexanoate

54126. R49327
   Aldehyde + 4-Hydroxy-L-glutamate <=> Primary amine + 4-Hydroxy-2-oxoglutarate

54127. R49644
   L-Ornithine + 4-Hydroxy-2-oxoglutarate <=> 5-Amino-2-oxopentanoic acid + 4-Hydroxy-L-glutamate

54128. R49860
   L-Tryptophan + 4-Hydroxy-2-oxoglutarate <=> Indolepyruvate + 4-Hydroxy-L-glutamate

54129. R49998
   L-Phenylalanine + 4-Hydroxy-2-oxoglutarate <=> Phenylpyruvate + 4-Hydroxy-L-glutamate

54130. R49981
   Phenylpyruvate + L-2,4-Diaminobutanoate <=> L-Phenylalanine + L-Aspartate 4-semialdehyde

54131. R50007
   L-Phenylalanine + Formylpyruvate <=> Phenylpyruvate + L-Aspartate 4-semialdehyde

54132. R49983
   L-Phenylalanine + (S)-3-Methyl-2-oxopentanoic acid <=> Phenylpyruvate + L-Isoleucine

54133. R49987
   Phenylpyruvate + 3-Aminopropane-1,2-diol <=> L-Phenylalanine + D-Glyceraldehyde

54134. R48187
   Oxaloacetate + 3-Aminopropane-1,2-diol <=> L-Aspartate + D-Glyceraldehyde

54135. R48138
   Oxaloacetate + 1-Phenylethylamine <=> L-Aspartate + Acetophenone

54136. R48140
   Oxaloacetate + (S)-Ureidoglycine <=> L-Aspartate + Oxalureate

54137. R48143
   Oxaloacetate + 3-Methylbutanamine <=> L-Aspartate + 3-Methylbutanal

54138. R48144
   Oxaloacetate + N-Acetylputrescine <=> L-Aspartate + N4-Acetylaminobutanal

54139. R48748
   N-Acetylputrescine + 6-Amino-2-oxohexanoate <=> L-Lysine + N4-Acetylaminobutanal

54140. R48749
   N-Acetylputrescine + L-2-Aminoadipate 6-semialdehyde <=> L-Lysine + N4-Acetylaminobutanal

54141. R48919
   L-Arginine + N4-Acetylaminobutanal <=> N-Acetylputrescine + 5-Guanidino-2-oxopentanoate

54142. R49064
   2-Oxoglutaramate + N-Acetylputrescine <=> L-Glutamine + N4-Acetylaminobutanal

54143. R49208
   Hydroxypyruvate + N-Acetylputrescine <=> L-Serine + N4-Acetylaminobutanal

54144. R49496
   4-Methylthio-2-oxobutanoic acid + N-Acetylputrescine <=> L-Methionine + N4-Acetylaminobutanal

54145. R49754
   5-Amino-2-oxopentanoic acid + N-Acetylputrescine <=> L-Ornithine + N4-Acetylaminobutanal

54146. R49915
   Indolepyruvate + N-Acetylputrescine <=> L-Tryptophan + N4-Acetylaminobutanal

54147. R50053
   Phenylpyruvate + N-Acetylputrescine <=> L-Phenylalanine + N4-Acetylaminobutanal

54148. R50190
   3-(4-Hydroxyphenyl)pyruvate + N-Acetylputrescine <=> L-Tyrosine + N4-Acetylaminobutanal

54149. R50297
   Acetaldehyde + N-Acetylputrescine <=> Ethylamine + N4-Acetylaminobutanal